AGORA 1.03 Corynebacterium glucuronolyticum ATCC 51867: Unassigned
Organism: Corynebacterium glucuronolyticum ATCC 51867
3 reactions and 2 genes.

- ATP + D-glycerate -> 3-Phospho-D-glycerate + ADP + H+ in the cytosol. ATP:(R)-Glycerate 3-Phosphotransferase Ec:2.7.1.31, encoded by g.2213.peg.368.
- Isocitrate + NADP+ <-> oxalatosuccinate(3-) + H+ + NADPH in the cytosol. Isocitrate:NADP+ Oxidoreductase (Decarboxylating) Ec:1.1.1.42, encoded by g.2213.peg.318.
- oxalatosuccinate(3-) + H+ -> 2-Oxoglutarate + CO2 in the cytosol. Oxalosuccinate:NADP+ Oxidoreductase (Decarboxylating) Ec:1.1.1.42, encoded by g.2213.peg.318.